Biosynthesis of nucleotide sugars - Enterococcus faecium ATCC 8459 = NRRL B-2354
KEGG pathway efm01250
Organism: Enterococcus faecium ATCC 8459 = NRRL B-2354 (Prokaryotes > Bacteria > Bacilli > Enterococcus)
Projected from a reference pathway through KEGG orthologs, so not all of it need apply to this organism.
Class: Pathway map

UDP-MurNAc biosynthesis, Fru-6P => UDP-MurNAc (module M00995, complete in this genome):
Step 1: D-Fructose 6-phosphate => D-Glucosamine 6-phosphate. L-Glutamine + D-Fructose 6-phosphate <=> L-Glutamate + D-Glucosamine 6-phosphate (R00768, EC 2.6.1.16). Catalysed by glutamine---fructose-6-phosphate transaminase (isomerizing): M7W_1244.
Step 2: D-Glucosamine 6-phosphate => alpha-D-Glucosamine 1-phosphate. alpha-D-Glucosamine 1-phosphate <=> D-Glucosamine 6-phosphate (R02060, EC 5.4.2.10). Catalysed by phosphoglucosamine mutase: M7W_1243.
Step 3: alpha-D-Glucosamine 1-phosphate => N-Acetyl-alpha-D-glucosamine 1-phosphate. Acetyl-CoA + alpha-D-Glucosamine 1-phosphate <=> CoA + N-Acetyl-alpha-D-glucosamine 1-phosphate (R05332, EC 2.3.1.157). Catalysed by bifunctional UDP-N-acetylglucosamine pyrophosphorylase / glucosamine-1-phosphate N-acetyltransferase: M7W_2592.
Step 4: N-Acetyl-alpha-D-glucosamine 1-phosphate => UDP-N-acetyl-alpha-D-glucosamine. UTP + N-Acetyl-alpha-D-glucosamine 1-phosphate <=> Diphosphate + UDP-N-acetyl-alpha-D-glucosamine (R00416, EC 2.7.7.23). Catalysed by bifunctional UDP-N-acetylglucosamine pyrophosphorylase / glucosamine-1-phosphate N-acetyltransferase: M7W_2592.
Step 5: UDP-N-acetyl-alpha-D-glucosamine => UDP-N-acetyl-3-(1-carboxyvinyl)-D-glucosamine. Phosphoenolpyruvate + UDP-N-acetyl-alpha-D-glucosamine <=> UDP-N-acetyl-3-(1-carboxyvinyl)-D-glucosamine + Orthophosphate (R00660, EC 2.5.1.7). Catalysed by UDP-N-acetylglucosamine 1-carboxyvinyltransferase: M7W_2176, M7W_955.
Step 6: UDP-N-acetyl-3-(1-carboxyvinyl)-D-glucosamine => UDP-N-acetylmuramate. UDP-N-acetylmuramate + NAD+ <=> UDP-N-acetyl-3-(1-carboxyvinyl)-D-glucosamine + NADH + H+ (R03191, EC 1.3.1.98). Catalysed by UDP-N-acetylmuramate dehydrogenase: M7W_846. Alternatively: UDP-N-acetylmuramate + NADP+ <=> UDP-N-acetyl-3-(1-carboxyvinyl)-D-glucosamine + NADPH + H+ (R03192, EC 1.3.1.98). Catalysed by UDP-N-acetylmuramate dehydrogenase: M7W_846.

dTDP-L-Rha biosynthesis, Glc-1P => dTDP-L-Rha (module M00793, complete in this genome):
Step 1: D-Glucose 1-phosphate => dTDP-glucose. dTTP + D-Glucose 1-phosphate <=> Diphosphate + dTDP-glucose (R02328, EC 2.7.7.24). Catalysed by glucose-1-phosphate thymidylyltransferase: M7W_1387.
Step 2: dTDP-glucose => dTDP-4-oxo-6-deoxy-D-glucose. dTDP-glucose <=> dTDP-4-oxo-6-deoxy-D-glucose + H2O (R06513, EC 4.2.1.46). Catalysed by dTDP-glucose 4,6-dehydratase: M7W_1389.
Step 3: dTDP-4-oxo-6-deoxy-D-glucose <=> dTDP-4-dehydro-beta-L-rhamnose (R06514, EC 5.1.3.13). Catalysed by dTDP-4-dehydrorhamnose 3,5-epimerase: M7W_1388.
Step 4: dTDP-4-dehydro-beta-L-rhamnose => dTDP-L-rhamnose. dTDP-L-rhamnose + NADP+ <=> dTDP-4-dehydro-beta-L-rhamnose + NADPH + H+ (R02777, EC 1.1.1.133). Catalysed by dTDP-4-dehydrorhamnose reductase: M7W_1390.

UDP-Glc biosynthesis, Glc => UDP-Glc (module M00549, complete in this genome):
Step 1: alpha-D-Glucose => alpha-D-Glucose 6-phosphate. ATP + alpha-D-Glucose <=> ADP + alpha-D-Glucose 6-phosphate (R01786, EC 2.7.1.2). Catalysed by glucokinase: M7W_1168.
Step 2: alpha-D-Glucose 6-phosphate => D-Glucose 1-phosphate. D-Glucose 1-phosphate <=> alpha-D-Glucose 6-phosphate (R00959, EC 5.4.2.2). Catalysed by phosphoglucomutase: M7W_1009.
Step 3: D-Glucose 1-phosphate => UDP-glucose. UTP + D-Glucose 1-phosphate <=> Diphosphate + UDP-glucose (R00289, EC 2.7.7.9). Catalysed by UTP--glucose-1-phosphate uridylyltransferase: M7W_2262, M7W_991.

UDP-Gal biosynthesis, Gal => UDP-Gal (module M00554, complete in this genome):
Step 1: alpha-D-Galactose => alpha-D-Galactose 1-phosphate. ATP + alpha-D-Galactose <=> ADP + alpha-D-Galactose 1-phosphate (R01092, EC 2.7.1.6). Catalysed by galactokinase: M7W_654.
Step 2: alpha-D-Galactose 1-phosphate => UDP-alpha-D-galactose. UDP-glucose + alpha-D-Galactose 1-phosphate <=> D-Glucose 1-phosphate + UDP-alpha-D-galactose (R00955, EC 2.7.7.12). Catalysed by UDPglucose--hexose-1-phosphate uridylyltransferase: M7W_1174.

Further reactions:
* UDP-N-acetyl-alpha-D-glucosamine => UDP-2-acetamido-4-dehydro-2,6-dideoxyglucose. UDP-N-acetyl-alpha-D-glucosamine <=> UDP-2-acetamido-4-dehydro-2,6-dideoxyglucose + H2O (R10266, EC 4.2.1.135). Catalysed by UDP-N-acetylglucosamine 4,6-dehydratase: M7W_1029.
* D-Fructose 6-phosphate <=> D-Mannose 6-phosphate. D-Mannose 6-phosphate <=> D-Fructose 6-phosphate (R00772, EC 5.3.1.8). Catalysed by mannose-6-phosphate isomerase: M7W_2336.
* UDP-glucose <=> UDP-alpha-D-galactose (R00291, EC 5.1.3.2). Catalysed by UDP-glucose 4-epimerase: M7W_1173, M7W_1407.
* alpha-D-Glucose 6-phosphate <=> D-Fructose 6-phosphate (R13199, EC 5.3.1.9). Catalysed by glucose-6-phosphate isomerase: M7W_1145.
* D-Fructose => D-Fructose 6-phosphate. ATP + D-Fructose <=> ADP + D-Fructose 6-phosphate (R00760, EC 2.7.1.4). Catalysed by fructokinase: M7W_1103, M7W_2513.

Modules complete in this genome:
* UDP-Glc biosynthesis, Glc => UDP-Glc (M00549)
* UDP-Gal biosynthesis, Gal => UDP-Gal (M00554)
* dTDP-L-Rha biosynthesis, Glc-1P => dTDP-L-Rha (M00793)
* UDP-GlcNAc biosynthesis, prokaryotes, Fru-6P => UDP-GlcNAc (M00909)
* UDP-MurNAc biosynthesis, Fru-6P => UDP-MurNAc (M00995)
